One subsystem of 997890.6 (emmamglass/ProbioticsAndWomensHealth), a genome-scale metabolic model of Bacteroides uniformis CL03T12C37: 15 reactions and 18 genes.
The model file names no subsystems; reactions are grouped by the subsystem or pathway that their identifiers have in BiGG, VMH, KEGG or MetaCyc, so a group may be only a fragment of its pathway.
Identifiers like pmuc:ING2E5A_2393 are KEGG genes, often of other species, which seem to stand in for this genome's matching genes.

- H2O + NAD → Nicotinamide ribonucleotide + AMP + 2 H+ in the cytosol. NAD diphosphatase (EC 3.6.1.22, 3.6.1.9), encoded by pmuc:ING2E5A_2393 or bun:Bun01g_30410.
- ATP + Nicotinamide ribonucleotide ⇌ NAD + PPi in the cytosol. Atp:Nicotinamide-Nucleotide Adenylyltransferase, Nucleus (EC 2.7.7.1, 2.7.7.18), encoded by gdj:Gdia_1083 or bun:Bun01g_36960.
- H2O + Nicotinamide ribonucleotide ⇌ Phosphate + N-Ribosylnicotinamide in the cytosol. Nicotinamide ribonucleotide phosphohydrolase (EC 3.1.3.5), encoded by bis:DXK01_008870 or bun:Bun01g_15380 or sala:ESZ53_08050 or bun:Bun01g_02790 or dun:FDZ78_08885.
- N-Ribosylnicotinamide + Phosphate ⇌ Nicotinamide + H+ + Ribose 1-phosphate in the cytosol. N-Ribosylnicotinamide:orthophosphate ribosyltransferase (EC 2.4.2.1), encoded by bun:Bun01g_17730.
- Nicotinate D-ribonucleoside + Phosphate ⇌ Niacin + H+ + Ribose 1-phosphate in the cytosol. Nicotinate D-ribonucleoside:orthophosphate ribosyltransferase (EC 2.4.2.1), encoded by bun:Bun01g_17730.
- PPi + Nicotinate ribonucleotide ⇌ PRPP + Niacin in the cytosol. Nicotinate Phosphoribosyltransferase (EC 2.4.2.11), encoded by bun:Bun01g_25740.
- H2O + Nicotinamide ribonucleotide ⇌ NH3 + Nicotinate ribonucleotide in the cytosol. Nicotinamide-D-ribonucleotide amidohydrolase (EC 3.5.1.42), encoded by bun:Bun01g_28420.
- Deamido-NAD + H2O ⇌ Nicotinate ribonucleotide + AMP + 2 H+ in the cytosol. Deamino-NAD+ nucleotidohydrolase (EC 3.6.1.22, 3.6.1.9), encoded by pmuc:ING2E5A_2393 or bun:Bun01g_30410.
- ATP + Nicotinate ribonucleotide → PPi + Deamido-NAD in the cytosol. Atp:Nicotinamide-Nucleotide Adenylyltransferase, Nucleus (EC 2.7.7.1, 2.7.7.18), encoded by gdj:Gdia_1083 or bun:Bun01g_36960.
- H2O + ATP + L-Glutamine + Deamido-NAD → NAD + PPi + AMP + L-Glutamate + 2 H+ in the cytosol. Nad(+) Synthase (Glutamine-Hydrolysing) (EC 6.3.5.1), encoded by bun:Bun01g_21630.
- H2O + Nicotinate ribonucleotide → Phosphate + Nicotinate D-ribonucleoside in the cytosol. Nicotinate D-ribonucleotide phosphohydrolase (EC 3.1.3.5), encoded by bis:DXK01_008870 or bun:Bun01g_15380 or sala:ESZ53_08050 or bun:Bun01g_02790 or dun:FDZ78_08885.
- 4-(6-Hydroxypyridin-3-yl)-4-oxobutanoate + H2O ⇌ 4-Oxobutanoate + 2,5-Dihydroxypyridine in the cytosol. 6-hydroxy-3-succinoylpyridine hydrolase (EC 3.7.1.-), encoded by ppuh:B479_02405.
- O2 + L-Aspartate → H2O2 + Iminoaspartate in the cytosol. L-Aspartate Oxidase (EC 1.4.3.16), encoded by bun:Bun01g_07890.
- Iminoaspartate + Glycerone-phosphate → Quinolinate + 2 H2O + Phosphate + H+ in the cytosol. Quinolinate Synthase (EC 2.5.1.72), encoded by saga:M5M_19155 or bun:Bun01g_08040.
- ATP + NAD ⇌ NADP + ADP + H+ in the cytosol. Rxnbwi-19.X (EC 2.7.1.23), encoded by bun:Bun01g_01000.

Genes: bun:Bun01g_17730, pmuc:ING2E5A_2393, bun:Bun01g_30410, ppuh:B479_02405, gdj:Gdia_1083, bun:Bun01g_36960, bun:Bun01g_21630, bis:DXK01_008870, bun:Bun01g_15380, sala:ESZ53_08050, bun:Bun01g_02790, dun:FDZ78_08885, saga:M5M_19155, bun:Bun01g_08040, bun:Bun01g_28420, bun:Bun01g_25740, bun:Bun01g_07890, bun:Bun01g_01000

Subsystem: Nicotinate and nicotinamide metabolism